A KEGG organism pathway
Organism: Amycolatopsis acidiphila (Prokaryotes > Bacteria > Actinomycetota > Amycolatopsis) (part 5 of 10)
Projected from a reference pathway through KEGG orthologs, so not all of it need apply to this organism.

Reaction sequence 71 (genes listed for only part of it):
4. 1-Deoxy-D-xylulose 5-phosphate + Iminoglycine + Thiocarboxy-[sulfur-carrier protein] <=> 2-[(2R,5Z)-2-Carboxy-4-methylthiazol-5(2H)-ylidene]ethyl phosphate. 1-Deoxy-D-xylulose 5-phosphate + Iminoglycine + Thiocarboxy-[sulfur-carrier protein] <=> 2-[(2R,5Z)-2-Carboxy-4-methylthiazol-5(2H)-ylidene]ethyl phosphate + Sulfur-carrier protein + 2 H2O (R10247, EC 2.8.1.10). Catalysed by thiazole synthase: LWP59_35870.
5. 2-[(2R,5Z)-2-Carboxy-4-methylthiazol-5(2H)-ylidene]ethyl phosphate <=> 2-(2-Carboxy-4-methylthiazol-5-yl)ethyl phosphate. Reaction R09977. No gene is listed for this step.
6. New starting compound: Aminoimidazole ribotide <=> 4-Amino-2-methyl-5-(phosphooxymethyl)pyrimidine. Aminoimidazole ribotide + S-Adenosyl-L-methionine <=> 4-Amino-2-methyl-5-(phosphooxymethyl)pyrimidine + 5'-Deoxyadenosine + L-Methionine + Formate + CO (R03472, EC 4.1.99.17). Catalysed by phosphomethylpyrimidine synthase: thiC (LWP59_35850).
7. 4-Amino-2-methyl-5-(phosphooxymethyl)pyrimidine <=> 4-Amino-5-hydroxymethyl-2-methylpyrimidine diphosphate. ATP + 4-Amino-2-methyl-5-(phosphooxymethyl)pyrimidine <=> ADP + 4-Amino-5-hydroxymethyl-2-methylpyrimidine diphosphate (R04509, EC 2.7.4.7). Catalysed by hydroxymethylpyrimidine/phosphomethylpyrimidine kinase: thiD (LWP59_35855), thiD (LWP59_35860).
8. 4-Amino-5-hydroxymethyl-2-methylpyrimidine diphosphate + 2-(2-Carboxy-4-methylthiazol-5-yl)ethyl phosphate <=> Thiamin monophosphate. 4-Amino-5-hydroxymethyl-2-methylpyrimidine diphosphate + 2-(2-Carboxy-4-methylthiazol-5-yl)ethyl phosphate <=> Thiamin monophosphate + Diphosphate + CO2 (R10712, EC 2.5.1.3). Catalysed by thiamine-phosphate pyrophosphorylase: thiE (LWP59_35885).
9. Thiamin monophosphate <=> Thiamin diphosphate. ATP + Thiamin monophosphate <=> ADP + Thiamin diphosphate (R00617, EC 2.7.4.16). Catalysed by thiamine-monophosphate kinase: LWP59_07795.

Reaction sequence 72 (genes listed for only part of it):
1. D-Glucose 1-phosphate <=> ADP-glucose. Reaction R00948 (glgC), as in step 3 of reaction sequence 42.
2. ADP-glucose <=> Amylose. Reaction R02421. No gene is listed for this step.
3. Amylose <=> Starch. Reaction R02110 (glgB, LWP59_07155), as in step 5 of reaction sequence 42.
4. Starch <=> Maltodextrin. Starch + n H2O <=> (n+1) Maltodextrin (R11261, EC 3.2.1.68). Catalysed by isoamylase: glgX (LWP59_06425), glgX (LWP59_06440).
5. Maltodextrin <=> 1-alpha-D-[(1->4)-alpha-D-Glucosyl](n-1)-alpha-D-glucopyranoside (R01824, EC 5.4.99.15). Catalysed by (1->4)-alpha-D-glucan 1-alpha-D-glucosylmutase: treY (LWP59_06435).
6. 1-alpha-D-[(1->4)-alpha-D-Glucosyl](n-1)-alpha-D-glucopyranoside <=> alpha,alpha-Trehalose. 1-alpha-D-[(1->4)-alpha-D-Glucosyl](n-1)-alpha-D-glucopyranoside + H2O <=> alpha,alpha-Trehalose + Maltodextrin (R11256, EC 3.2.1.141). Catalysed by maltooligosyltrehalose trehalohydrolase: treZ (LWP59_06430).

Reaction sequence 73 (genes listed for only part of it):
1. Betaine <=> N,N-Dimethylglycine. Reaction R13016. No gene is listed for this step.
2. N,N-Dimethylglycine <=> Sarcosine. N,N-Dimethylglycine + Tetrahydrofolate + Oxygen <=> Sarcosine + 5,10-Methylenetetrahydrofolate + Hydrogen peroxide (R01564, EC 1.5.3.10). Catalysed by dimethylglycine oxidase: LWP59_25030.
3. Sarcosine <=> Glycine. Sarcosine + H2O + Oxygen <=> Glycine + Formaldehyde + Hydrogen peroxide (R00610, EC 1.5.3.1). Catalysed by sarcosine oxidase, subunit alpha: LWP59_25050; sarcosine oxidase, subunit beta: LWP59_25060; sarcosine oxidase, subunit delta: LWP59_25055; sarcosine oxidase, subunit gamma: LWP59_25045. Alternatively: Sarcosine + Tetrahydrofolate + Oxygen <=> Glycine + 5,10-Methylenetetrahydrofolate + Hydrogen peroxide (R12967, EC 1.5.3.24). Catalysed by sarcosine oxidase, subunit alpha: LWP59_25050; sarcosine oxidase, subunit beta: LWP59_25060; sarcosine oxidase, subunit delta: LWP59_25055; sarcosine oxidase, subunit gamma: LWP59_25045.
4. Glycine <=> L-Serine. Reaction R00945 (LWP59_25065, LWP59_36395), as in step 6 of reaction sequence 63.
5. L-Serine <=> Pyruvate. L-Serine <=> Pyruvate + Ammonia (R00220, EC 4.3.1.17, 4.3.1.19). Catalysed by L-serine dehydratase: LWP59_31415; threonine dehydratase: LWP59_00185, LWP59_22780, ilvA (LWP59_28135), ilvA (LWP59_33660).

Reaction sequence 74 (genes listed for only part of it):
1. L-Tryptophan <=> L-Formylkynurenine. L-Tryptophan + Oxygen <=> L-Formylkynurenine (R00678, EC 1.13.11.11). Catalysed by tryptophan 2,3-dioxygenase: LWP59_31650.
2. L-Formylkynurenine <=> L-Kynurenine. Reaction R01959. No gene is listed for this step.
3. L-Kynurenine <=> 3-Hydroxy-L-kynurenine. Reaction R01960. No gene is listed for this step.
4. 3-Hydroxy-L-kynurenine <=> 3-Hydroxyanthranilate. 3-Hydroxy-L-kynurenine + H2O <=> 3-Hydroxyanthranilate + L-Alanine (R02668, EC 3.7.1.3). Catalysed by kynureninase: kynU (LWP59_32545).
5. 3-Hydroxyanthranilate <=> 2-Amino-3-carboxymuconate semialdehyde. Reaction R02665. No gene is listed for this step.
6. 2-Amino-3-carboxymuconate semialdehyde <=> Quinolinate. Quinolinate + H2O <=> 2-Amino-3-carboxymuconate semialdehyde (R04293). Non-enzymatic.
7. Quinolinate <=> Nicotinate D-ribonucleotide. Reaction R03348 (nadC), as in step 3 of reaction sequence 29.
8. Nicotinate D-ribonucleotide <=> Deamino-NAD+. Reaction R03005 (nadD), as in step 4 of reaction sequence 29.
9. Deamino-NAD+ <=> NAD+. Reaction R00257 (LWP59_05195), as in step 5 of reaction sequence 29.

Reaction sequence 75 (genes listed for only part of it):
1. Oxaloacetate + Propanoyl-CoA <=> 2-Methylcitrate. Reaction R00931. No gene is listed for this step.
2. 2-Methylcitrate <=> 2-Methyl-trans-aconitate. Reaction R11263. No gene is listed for this step.
3. 2-Methyl-trans-aconitate <=> (Z)-But-2-ene-1,2,3-tricarboxylate. Reaction R11264. No gene is listed for this step.
4. (Z)-But-2-ene-1,2,3-tricarboxylate <=> (2S,3R)-3-Hydroxybutane-1,2,3-tricarboxylate. (2S,3R)-3-Hydroxybutane-1,2,3-tricarboxylate <=> (Z)-But-2-ene-1,2,3-tricarboxylate + H2O (R04425, EC 4.2.1.99). Catalysed by aconitate hydratase A / 2-methylisocitrate dehydratase: acnA.
5. (2S,3R)-3-Hydroxybutane-1,2,3-tricarboxylate <=> Succinate. (2S,3R)-3-Hydroxybutane-1,2,3-tricarboxylate <=> Pyruvate + Succinate (R00409, EC 4.1.3.30). Catalysed by isocitrate/methylisocitrate lyase: aceA.
6. Succinate <=> Fumarate. Reaction R02164 (sdhA, LWP59_30135, LWP59_03830, LWP59_30130, sdhC, LWP59_03840), as in step 8 of reaction sequence 2.
7. Fumarate <=> (S)-Malate. Reaction R01082 (LWP59_28975, LWP59_33530), as in step 9 of reaction sequence 2.
8. (S)-Malate <=> Oxaloacetate. Reaction R00342 (LWP59_15725), as in step 10 of reaction sequence 2.

Reaction sequence 76 (genes listed for only part of it):
1. Uracil <=> 5,6-Dihydrouracil. Reaction R00978 or R00977. No gene is listed for this step.
2. 5,6-Dihydrouracil <=> 3-Ureidopropionate. 5,6-Dihydrouracil + H2O <=> 3-Ureidopropionate (R02269, EC 3.5.2.2). Catalysed by dihydropyrimidinase: hydA (LWP59_09470).
3. 3-Ureidopropionate <=> beta-Alanine. 3-Ureidopropionate + H2O <=> beta-Alanine + CO2 + Ammonia (R00905, EC 3.5.1.6). Catalysed by beta-ureidopropionase: LWP59_09475; beta-ureidopropionase / N-carbamoyl-L-amino-acid hydrolase: LWP59_05440, LWP59_18175.
4. New starting compound: Thymine <=> (R)-5,6-Dihydrothymine. Reaction R01415 or R11026. No gene is listed for this step.
5. (R)-5,6-Dihydrothymine <=> (R)-3-Ureidoisobutyrate. (R)-5,6-Dihydrothymine + H2O <=> (R)-3-Ureidoisobutyrate (R03055, EC 3.5.2.2). Catalysed by dihydropyrimidinase: hydA.
6. (R)-3-Ureidoisobutyrate <=> (R)-3-Amino-2-methylpropanoate. (R)-3-Ureidoisobutyrate + H2O <=> (R)-3-Amino-2-methylpropanoate + CO2 + Ammonia (R04666, EC 3.5.1.6). Catalysed by beta-ureidopropionase: LWP59_09475; beta-ureidopropionase / N-carbamoyl-L-amino-acid hydrolase: LWP59_05440, LWP59_18175.

Reaction sequence 77 (genes listed for only part of it):
1. D-Glucuronate <=> D-Fructuronate. Reaction R01482. No gene is listed for this step.
2. D-Fructuronate <=> D-Mannonate. D-Mannonate + NAD+ <=> D-Fructuronate + NADH + H+ (R02454, EC 1.1.1.57). Catalysed by fructuronate reductase: LWP59_12130.
3. D-Mannonate <=> 2-Dehydro-3-deoxy-D-gluconate. D-Mannonate <=> 2-Dehydro-3-deoxy-D-gluconate + H2O (R05606, EC 4.2.1.8). Catalysed by mannonate dehydratase: LWP59_12125.
4. 2-Dehydro-3-deoxy-D-gluconate <=> 2-Dehydro-3-deoxy-6-phospho-D-gluconate. ATP + 2-Dehydro-3-deoxy-D-gluconate <=> ADP + 2-Dehydro-3-deoxy-6-phospho-D-gluconate (R01541, EC 2.7.1.45). Catalysed by 2-dehydro-3-deoxygluconokinase: LWP59_14515, LWP59_25495.
5. 2-Dehydro-3-deoxy-6-phospho-D-gluconate <=> Pyruvate + D-Glyceraldehyde 3-phosphate. Reaction R05605 (LWP59_06870, LWP59_14510, LWP59_25500, eda), as in step 4 of reaction sequence 36.

Reaction sequence 78 (genes listed for only part of it):
1. L-Tryptophan <=> L-Formylkynurenine. Reaction R00678 (LWP59_31650), as in step 1 of reaction sequence 74.
2. L-Formylkynurenine <=> L-Kynurenine. Reaction R01959. No gene is listed for this step.
3. L-Kynurenine <=> 3-Hydroxy-L-kynurenine. Reaction R01960. No gene is listed for this step.
4. 3-Hydroxy-L-kynurenine <=> 3-Hydroxyanthranilate. Reaction R02668 (kynU), as in step 4 of reaction sequence 74.
5. 3-Hydroxyanthranilate <=> 2-Amino-3-carboxymuconate semialdehyde. Reaction R02665. No gene is listed for this step.
6. 2-Amino-3-carboxymuconate semialdehyde <=> 2-Aminomuconate semialdehyde. 2-Amino-3-carboxymuconate semialdehyde <=> 2-Aminomuconate semialdehyde + CO2 (R04323, EC 4.1.1.45). Catalysed by aminocarboxymuconate-semialdehyde decarboxylase: LWP59_09900, LWP59_19650, LWP59_25355.
7. 2-Aminomuconate semialdehyde <=> 2-Aminomuconate. 2-Aminomuconate semialdehyde + NAD+ + H2O <=> 2-Aminomuconate + H+ + NADH (R03889, EC 1.2.1.32). Catalysed by aminomuconate-semialdehyde/2-hydroxymuconate-6-semialdehyde dehydrogenase: LWP59_38190.

Reaction sequence 79 (genes listed for only part of it):
1. Acetyl-CoA <=> Malonyl-CoA. Reaction R00742 (LWP59_10360, LWP59_04130), as in step 1 of reaction sequence 55.
2. Malonyl-CoA <=> Malonyl-[acyl-carrier protein]. Malonyl-CoA + Acyl-carrier protein <=> CoA + Malonyl-[acyl-carrier protein] (R01626, EC 2.3.1.39). Catalysed by [acyl-carrier-protein] S-malonyltransferase: LWP59_31070.
3. From the substrate of step 1: Acetyl-CoA <=> Acetyl-[acyl-carrier protein]. Reaction R01624. No gene is listed for this step.
4. Acetyl-[acyl-carrier protein] + Malonyl-[acyl-carrier protein] <=> Acetoacetyl-[acp]. Acetyl-[acyl-carrier protein] + Malonyl-[acyl-carrier protein] <=> Acetoacetyl-[acp] + CO2 + Acyl-carrier protein (R04355, EC 2.3.1.179). Catalysed by 3-oxoacyl-[acyl-carrier-protein] synthase II: fabF (LWP59_24525), LWP59_31085, LWP59_36955.
* Alternative to steps 3-4: Acetyl-CoA + Malonyl-[acyl-carrier protein] <=> Acetoacetyl-[acp]. Acetyl-CoA + Malonyl-[acyl-carrier protein] <=> Acetoacetyl-[acp] + CoA + CO2 (R10707, EC 2.3.1.180). Catalysed by 3-oxoacyl-[acyl-carrier-protein] synthase III: LWP59_01130, LWP59_31075.

Reaction sequence 80 (genes listed for only part of it):
1. Acetyl-CoA <=> Acetoacetyl-CoA. Reaction R00238 (LWP59_05920, LWP59_13860, LWP59_16355, LWP59_16575, LWP59_17385, LWP59_24140, LWP59_27365, LWP59_29045, LWP59_29055, LWP59_29140, LWP59_31295, LWP59_32215, LWP59_32955, LWP59_33695, LWP59_39815, LWP59_12800, LWP59_18560, LWP59_18640, LWP59_24160, LWP59_24410, LWP59_26045, LWP59_28660), as in step 28 of reaction sequence 1.
2. Acetoacetyl-CoA + Acetyl-CoA <=> (S)-3-Hydroxy-3-methylglutaryl-CoA. Reaction R01978. No gene is listed for this step.
3. (S)-3-Hydroxy-3-methylglutaryl-CoA <=> Acetoacetate + Acetyl-CoA. Reaction R01360 (LWP59_04285, LWP59_12810, LWP59_25560, LWP59_26775), as in step 8 of reaction sequence 61.
4. Acetoacetate <=> (R)-3-Hydroxybutanoate. (R)-3-Hydroxybutanoate + NAD+ <=> Acetoacetate + NADH + H+ (R01361, EC 1.1.1.30). Catalysed by 3-hydroxybutyrate dehydrogenase: LWP59_28305.
5. From the product of step 3: Acetoacetate <=> Acetone. Acetoacetate <=> Acetone + CO2 (R01366, EC 4.1.1.4). Catalysed by acetoacetate decarboxylase: LWP59_35165.

Reaction sequence 81 (genes listed for only part of it):
1. L-Glutamate + L-Cysteine <=> gamma-L-Glutamyl-L-cysteine. ATP + L-Glutamate + L-Cysteine <=> ADP + Orthophosphate + gamma-L-Glutamyl-L-cysteine (R00894, EC 6.3.2.2). Catalysed by glutamate---cysteine ligase: LWP59_14985; glutamate---cysteine ligase / carboxylate-amine ligase: LWP59_14545, LWP59_19255, LWP59_29520, LWP59_29585.
2. New starting compound: L-Histidine <=> Hercynine. L-Histidine + 3 S-Adenosyl-L-methionine + H+ <=> Hercynine + 3 S-Adenosyl-L-homocysteine (R01169, EC 2.1.1.44). Catalysed by L-histidine Nalpha-methyltransferase: egtD (LWP59_15000).
3. gamma-L-Glutamyl-L-cysteine + Hercynine <=> gamma-L-Glutamyl-S-(hercyn-2-yl)-L-cysteine S-oxide. Hercynine + gamma-L-Glutamyl-L-cysteine + Oxygen <=> gamma-L-Glutamyl-S-(hercyn-2-yl)-L-cysteine S-oxide + H2O (R11013, EC 1.14.99.50). Catalysed by gamma-glutamyl hercynylcysteine S-oxide synthase: egtB (LWP59_14990).
4. gamma-L-Glutamyl-S-(hercyn-2-yl)-L-cysteine S-oxide <=> S-(Hercyn-2-yl)-L-cysteine S-oxide. gamma-L-Glutamyl-S-(hercyn-2-yl)-L-cysteine S-oxide + H2O <=> S-(Hercyn-2-yl)-L-cysteine S-oxide + L-Glutamate (R11021, EC 3.5.1.118). Catalysed by gamma-glutamyl hercynylcysteine S-oxide hydrolase: egtC (LWP59_14995).
5. S-(Hercyn-2-yl)-L-cysteine S-oxide <=> Ergothioneine. Reaction R11023. No gene is listed for this step.

Reaction sequence 82:
1. Chorismate <=> Prephenate (R01715, EC 5.4.99.5). Catalysed by chorismate mutase: LWP59_03600, LWP59_10745, aroQ (LWP59_23555), aroQ (LWP59_36060).
2. Prephenate <=> Phenylpyruvate. Prephenate <=> Phenylpyruvate + H2O + CO2 (R01373, EC 4.2.1.51). Catalysed by prephenate dehydratase: pheA (LWP59_00735).
3. Phenylpyruvate <=> L-Phenylalanine. L-Phenylalanine + 2-Oxoglutarate <=> Phenylpyruvate + L-Glutamate (R00694, EC 2.6.1.1, 2.6.1.9). Catalysed by aspartate aminotransferase: LWP59_02930; histidinol-phosphate aminotransferase: hisC, LWP59_30545, cobC.

Reaction sequence 83:
1. Chorismate <=> Prephenate. Reaction R01715 (LWP59_03600, LWP59_10745, aroQ), as in step 1 of reaction sequence 82.
2. Prephenate <=> 3-(4-Hydroxyphenyl)pyruvate. Prephenate + NAD+ <=> 3-(4-Hydroxyphenyl)pyruvate + CO2 + NADH + H+ (R01728, EC 1.3.1.12). Catalysed by prephenate dehydrogenase: LWP59_01455.
3. 3-(4-Hydroxyphenyl)pyruvate <=> L-Tyrosine. L-Tyrosine + 2-Oxoglutarate <=> 3-(4-Hydroxyphenyl)pyruvate + L-Glutamate (R00734, EC 2.6.1.1, 2.6.1.9). Catalysed by aspartate aminotransferase: LWP59_02930; histidinol-phosphate aminotransferase: hisC, LWP59_30545, cobC.

Reaction sequence 84 (genes listed for only part of it):
1. L-Methionine <=> S-Adenosyl-L-methionine. Orthophosphate + Diphosphate + S-Adenosyl-L-methionine <=> ATP + L-Methionine + H2O (R00177, EC 2.5.1.6). Catalysed by S-adenosylmethionine synthetase: metK (LWP59_01500), metK (LWP59_21295).
2. S-Adenosyl-L-methionine <=> S-Adenosyl-L-homocysteine. Reaction R04858. No gene is listed for this step.
3. S-Adenosyl-L-homocysteine <=> L-Homocysteine. S-Adenosyl-L-homocysteine + H2O <=> Adenosine + L-Homocysteine (R00192, EC 3.13.2.1). Catalysed by adenosylhomocysteinase: ahcY (LWP59_33260).
4. L-Serine + L-Homocysteine <=> L-Cystathionine. L-Serine + L-Homocysteine <=> L-Cystathionine + H2O (R01290, EC 4.2.1.22). Catalysed by cystathionine beta-synthase: LWP59_22290, LWP59_33690.

Reaction sequence 85 (genes listed for only part of it):
1. Sedoheptulose 7-phosphate <=> D-glycero-beta-D-manno-Heptose 7-phosphate (R05645, EC 5.3.1.28). Catalysed by D-sedoheptulose 7-phosphate isomerase: LWP59_01265, LWP59_11480, LWP59_20110, LWP59_20120.
2. D-glycero-beta-D-manno-Heptose 7-phosphate <=> D-glycero-beta-D-manno-Heptose 1,7-bisphosphate. ATP + D-glycero-beta-D-manno-Heptose 7-phosphate <=> ADP + D-glycero-beta-D-manno-Heptose 1,7-bisphosphate (R05646, EC 2.7.1.167). Catalysed by D-beta-D-heptose 7-phosphate kinase / D-beta-D-heptose 1-phosphate adenosyltransferase: rfaE2 (LWP59_11485), rfaE2 (LWP59_32465).
3. D-glycero-beta-D-manno-Heptose 1,7-bisphosphate <=> D-glycero-beta-D-manno-Heptose 1-phosphate. Reaction R05647. No gene is listed for this step.
4. D-glycero-beta-D-manno-Heptose 1-phosphate <=> ADP-D-glycero-beta-D-manno-heptose. ATP + D-glycero-beta-D-manno-Heptose 1-phosphate <=> Diphosphate + ADP-D-glycero-beta-D-manno-heptose (R05644, EC 2.7.7.70). Catalysed by D-beta-D-heptose 7-phosphate kinase / D-beta-D-heptose 1-phosphate adenosyltransferase: rfaE2.
5. ADP-D-glycero-beta-D-manno-heptose <=> ADP-L-glycero-beta-D-manno-heptose. Reaction R05176. No gene is listed for this step.

Reaction sequence 86 (genes listed for only part of it):
1. Tetrahydrofolate <=> 5,10-Methylenetetrahydrofolate. Reaction R00945 (LWP59_25065, LWP59_36395), as in step 6 of reaction sequence 63.
2. 5,10-Methylenetetrahydrofolate <=> 5,10-Methenyltetrahydrofolate. 5,10-Methylenetetrahydrofolate + NADP+ <=> 5,10-Methenyltetrahydrofolate + NADPH (R01220, EC 1.5.1.5). Catalysed by methylenetetrahydrofolate dehydrogenase (NADP+) / methenyltetrahydrofolate cyclohydrolase: LWP59_03690.
3. 5,10-Methenyltetrahydrofolate <=> 10-Formyltetrahydrofolate. 5,10-Methenyltetrahydrofolate + H2O <=> 10-Formyltetrahydrofolate + H+ (R01655, EC 3.5.4.9). Catalysed by methylenetetrahydrofolate dehydrogenase (NADP+) / methenyltetrahydrofolate cyclohydrolase: LWP59_03690.
4. 10-Formyltetrahydrofolate <=> Tetrahydrofolate. Reaction R00943. No gene is listed for this step.

Reaction sequence 87 (genes listed for only part of it):
1. L-Histidine <=> Urocanate. L-Histidine <=> Urocanate + Ammonia (R01168, EC 4.3.1.3). Catalysed by histidine ammonia-lyase: hutH (LWP59_05430).
2. Urocanate <=> 4-Imidazolone-5-propanoate. 4-Imidazolone-5-propanoate <=> Urocanate + H2O (R02914, EC 4.2.1.49). Catalysed by urocanate hydratase: LWP59_05435.
3. 4-Imidazolone-5-propanoate <=> N-Formimino-L-glutamate. 4-Imidazolone-5-propanoate + H2O <=> N-Formimino-L-glutamate (R02288, EC 3.5.2.7). Catalysed by imidazolonepropionase: hutI (LWP59_05450).
4. N-Formimino-L-glutamate <=> N-Formyl-L-glutamate. Reaction R02286. No gene is listed for this step.
5. N-Formyl-L-glutamate <=> L-Glutamate. Reaction R00525. No gene is listed for this step.

Reaction sequence 88 (genes listed for only part of it):
1. Pyruvate <=> (R)-2-Methylmalate. Reaction R07399. No gene is listed for this step.
2. (R)-2-Methylmalate <=> 2-Methylmaleate. (R)-2-Methylmalate <=> 2-Methylmaleate + H2O (R03896, EC 4.2.1.35). Catalysed by 3-isopropylmalate/(R)-2-methylmalate dehydratase large subunit: leuC, LWP59_12500; 3-isopropylmalate/(R)-2-methylmalate dehydratase small subunit: leuD, LWP59_12495, LWP59_12510.
3. 2-Methylmaleate <=> D-erythro-3-Methylmalate. 2-Methylmaleate + H2O <=> D-erythro-3-Methylmalate (R03898, EC 4.2.1.35). Catalysed by 3-isopropylmalate/(R)-2-methylmalate dehydratase large subunit: leuC, LWP59_12500; 3-isopropylmalate/(R)-2-methylmalate dehydratase small subunit: leuD, LWP59_12495, LWP59_12510.
4. D-erythro-3-Methylmalate <=> 2-Oxobutanoate. 2-Oxobutanoate + CO2 + NADH + H+ <=> D-erythro-3-Methylmalate + NAD+ (R00994, EC 1.1.1.85). Catalysed by 3-isopropylmalate dehydrogenase: LWP59_07400, LWP59_28125, LWP59_32850.

Reaction sequence 89 (genes listed for only part of it):
1. Cyclohexane-1-carboxylate <=> Cyclohexane-1-carbonyl-CoA. Reaction R05620. No gene is listed for this step.
2. Cyclohexane-1-carbonyl-CoA <=> Cyclohex-1-ene-1-carbonyl-CoA. Cyclohexane-1-carbonyl-CoA + Acceptor <=> Cyclohex-1-ene-1-carbonyl-CoA + Reduced acceptor (R05619, EC 1.3.-.-). Catalysed by cyclohexanecarboxyl-CoA dehydrogenase: LWP59_26580.
3. Cyclohex-1-ene-1-carbonyl-CoA <=> 2-Hydroxycyclohexane-1-carbonyl-CoA. Reaction R05600. No gene is listed for this step.
4. 2-Hydroxycyclohexane-1-carbonyl-CoA <=> 2-Oxocyclohexane-1-carbonyl-CoA. 2-Hydroxycyclohexane-1-carbonyl-CoA + NAD+ <=> 2-Oxocyclohexane-1-carbonyl-CoA + NADH + H+ (R05582, EC 1.1.1.-). Catalysed by 2-hydroxycyclohexanecarboxyl-CoA dehydrogenase: LWP59_05585, LWP59_12815.
5. 2-Oxocyclohexane-1-carbonyl-CoA <=> Pimeloyl-CoA. 2-Oxocyclohexane-1-carbonyl-CoA + H2O <=> Pimeloyl-CoA (R05592, EC 3.1.2.-). Catalysed by 2-ketocyclohexanecarboxyl-CoA hydrolase: LWP59_05580, LWP59_12865.

Reaction sequence 90 (genes listed for only part of it):
1. Nicotinate <=> 6-Hydroxynicotinate. Reaction R09473. No gene is listed for this step.
2. 6-Hydroxynicotinate <=> 2,5-Dihydroxypyridine. Reaction R08764. No gene is listed for this step.
3. 2,5-Dihydroxypyridine <=> N-Formylmaleamic acid. 2,5-Dihydroxypyridine + Oxygen <=> N-Formylmaleamic acid (R09125, EC 1.13.11.9). Catalysed by 2,5-dihydroxypyridine 5,6-dioxygenase: LWP59_17615.
4. N-Formylmaleamic acid <=> Maleamate. N-Formylmaleamic acid + H2O <=> Maleamate + Formate (R09126, EC 3.5.1.106). Catalysed by N-formylmaleamate deformylase: LWP59_17620.
5. Maleamate <=> Maleic acid. Reaction R03540. No gene is listed for this step.
6. Maleic acid <=> Fumarate (R01087, EC 5.2.1.1). Catalysed by maleate isomerase: LWP59_00795, LWP59_17600, LWP59_19185, LWP59_32890.

Reaction sequence 91 (genes listed for only part of it):
1. Catechol <=> cis,cis-Muconate. Catechol + Oxygen <=> cis,cis-Muconate (R00817, EC 1.13.11.1). Catalysed by catechol 1,2-dioxygenase: LWP59_17895, catA (LWP59_26095).
2. cis,cis-Muconate <=> (S)-5-Oxo-2,5-dihydrofuran-2-acetate. Reaction R06989. No gene is listed for this step.
3. (S)-5-Oxo-2,5-dihydrofuran-2-acetate <=> 2-Oxo-2,3-dihydrofuran-5-acetate (R06990, EC 5.3.3.4). Catalysed by muconolactone D-isomerase: catC (LWP59_26090).
4. 2-Oxo-2,3-dihydrofuran-5-acetate <=> 3-Oxoadipate. 2-Oxo-2,3-dihydrofuran-5-acetate + H2O <=> 3-Oxoadipate (R02991, EC 3.1.1.24). Catalysed by 3-oxoadipate enol-lactonase: LWP59_09895, LWP59_22985, LWP59_27920, pcaD (LWP59_31535).

Reaction sequence 92 (genes listed for only part of it):
1. GMP <=> Guanosine. GMP + H2O <=> Guanosine + Orthophosphate (R01227, EC 3.1.3.5). Catalysed by 5'-nucleotidase: LWP59_39715; 5'-nucleotidase: LWP59_35580; 5'/3'-nucleotidase: LWP59_19740.
2. Guanosine <=> Guanine. Guanosine + Orthophosphate <=> Guanine + alpha-D-Ribose 1-phosphate (R02147, EC 2.4.2.1). Catalysed by purine-nucleoside phosphorylase: LWP59_04045; purine-nucleoside/S-methyl-5'-thioadenosine phosphorylase / adenosine deaminase: pgeF.
3. Guanine <=> Xanthine. Reaction R01676. No gene is listed for this step.
4. Xanthine <=> Urate. Reaction R02103 (LWP59_10190, LWP59_16810, LWP59_10195, LWP59_16815, LWP59_10200), as in step 1 of reaction sequence 21.

Reaction sequence 93 (genes listed for only part of it):
1. 5-(2-Hydroxyethyl)-4-methylthiazole <=> 4-Methyl-5-(2-phosphooxyethyl)thiazole. Reaction R04448. No gene is listed for this step.
2. New starting compound: 4-Amino-5-hydroxymethyl-2-methylpyrimidine <=> 4-Amino-2-methyl-5-(phosphooxymethyl)pyrimidine. ATP + 4-Amino-5-hydroxymethyl-2-methylpyrimidine <=> ADP + 4-Amino-2-methyl-5-(phosphooxymethyl)pyrimidine (R03471, EC 2.7.1.49). Catalysed by hydroxymethylpyrimidine/phosphomethylpyrimidine kinase: thiD.
3. 4-Amino-2-methyl-5-(phosphooxymethyl)pyrimidine <=> 4-Amino-5-hydroxymethyl-2-methylpyrimidine diphosphate. Reaction R04509 (thiD), as in step 7 of reaction sequence 71.
4. 4-Amino-5-hydroxymethyl-2-methylpyrimidine diphosphate + 4-Methyl-5-(2-phosphooxyethyl)thiazole <=> Thiamin monophosphate. 4-Amino-5-hydroxymethyl-2-methylpyrimidine diphosphate + 4-Methyl-5-(2-phosphooxyethyl)thiazole <=> Diphosphate + Thiamin monophosphate (R03223, EC 2.5.1.3). Catalysed by thiamine-phosphate pyrophosphorylase: thiE.

Reaction sequence 94 (genes listed for only part of it):
1. L-Arginine <=> Agmatine. L-Arginine <=> Agmatine + CO2 (R00566, EC 4.1.1.19). Catalysed by arginine decarboxylase: LWP59_19625.
2. Agmatine <=> Putrescine. Reaction R01157. No gene is listed for this step.
3. New starting compound: S-Adenosyl-L-methionine <=> S-Adenosylmethioninamine. Reaction R00178. No gene is listed for this step.
4. S-Adenosylmethioninamine + Putrescine <=> Spermidine. S-Adenosylmethioninamine + Putrescine <=> 5'-Methylthioadenosine + Spermidine (R01920, EC 2.5.1.16). Catalysed by spermidine synthase: LWP59_29365.

Reaction sequence 95:
1. Nitrate <=> Nitrite. Nitrite + Acceptor + H2O <=> Nitrate + Reduced acceptor (R00798, EC 1.7.99.-). Catalysed by assimilatory nitrate reductase electron transfer subunit: LWP59_04835; assimilatory nitrate reductase catalytic subunit: LWP59_04830.
2. Nitrite <=> Ammonia. Ammonia + 3 NAD+ + 2 H2O <=> Nitrite + 3 NADH + 3 H+ (R00787, EC 1.7.1.15). Catalysed by nitrite reductase (NADH) large subunit: nirB (LWP59_04845); nitrite reductase (NADH) small subunit: nirD (LWP59_04850).

Further reactions:
* Acetoacetyl-[acp] <=> (3R)-3-Hydroxybutanoyl-[acyl-carrier protein]. (3R)-3-Hydroxybutanoyl-[acyl-carrier protein] + NADP+ <=> Acetoacetyl-[acp] + NADPH + H+ (R04533, EC 1.1.1.100). Catalysed by 3-oxoacyl-[acyl-carrier protein] reductase: LWP59_01840, LWP59_09065, LWP59_10460, LWP59_12295, LWP59_12795, LWP59_13110, LWP59_14520, LWP59_15085, fabG (LWP59_20710), LWP59_22050, LWP59_22070, LWP59_23955, LWP59_24505, LWP59_27060, LWP59_27710, LWP59_39810.
* Butyryl-[acp] + Malonyl-[acyl-carrier protein] <=> 3-Oxohexanoyl-[acp]. Butyryl-[acp] + Malonyl-[acyl-carrier protein] <=> 3-Oxohexanoyl-[acp] + CO2 + Acyl-carrier protein (R04952, EC 2.3.1.179). Catalysed by 3-oxoacyl-[acyl-carrier-protein] synthase II: fabF, LWP59_31085, LWP59_36955.
* 3-Oxohexanoyl-[acp] <=> (3R)-3-Hydroxyhexanoyl-[acyl-carrier protein]. (3R)-3-Hydroxyhexanoyl-[acyl-carrier protein] + NADP+ <=> 3-Oxohexanoyl-[acp] + NADPH + H+ (R04953, EC 1.1.1.100). Catalysed by 3-oxoacyl-[acyl-carrier protein] reductase: LWP59_01840, LWP59_09065, LWP59_10460, LWP59_12295, LWP59_12795, LWP59_13110, LWP59_14520, LWP59_15085, fabG, LWP59_22050, LWP59_22070, LWP59_23955, LWP59_24505, LWP59_27060, LWP59_27710, LWP59_39810.
* Hexanoyl-[acp] + Malonyl-[acyl-carrier protein] <=> 3-Oxooctanoyl-[acp]. Hexanoyl-[acp] + Malonyl-[acyl-carrier protein] <=> 3-Oxooctanoyl-[acp] + CO2 + Acyl-carrier protein (R04957, EC 2.3.1.179). Catalysed by 3-oxoacyl-[acyl-carrier-protein] synthase II: fabF, LWP59_31085, LWP59_36955.
* 3-Oxooctanoyl-[acp] <=> (3R)-3-Hydroxyoctanoyl-[acyl-carrier protein]. (3R)-3-Hydroxyoctanoyl-[acyl-carrier protein] + NADP+ <=> 3-Oxooctanoyl-[acp] + NADPH + H+ (R04536, EC 1.1.1.100). Catalysed by 3-oxoacyl-[acyl-carrier protein] reductase: LWP59_01840, LWP59_09065, LWP59_10460, LWP59_12295, LWP59_12795, LWP59_13110, LWP59_14520, LWP59_15085, fabG, LWP59_22050, LWP59_22070, LWP59_23955, LWP59_24505, LWP59_27060, LWP59_27710, LWP59_39810.
* Octanoyl-[acp] + Malonyl-[acyl-carrier protein] <=> 3-Oxodecanoyl-[acp]. Octanoyl-[acp] + Malonyl-[acyl-carrier protein] <=> 3-Oxodecanoyl-[acp] + CO2 + Acyl-carrier protein (R04960, EC 2.3.1.179). Catalysed by 3-oxoacyl-[acyl-carrier-protein] synthase II: fabF, LWP59_31085, LWP59_36955.
* 3-Oxodecanoyl-[acp] <=> (3R)-3-Hydroxydecanoyl-[acyl-carrier protein]. (3R)-3-Hydroxydecanoyl-[acyl-carrier protein] + NADP+ <=> 3-Oxodecanoyl-[acp] + NADPH (R04534, EC 1.1.1.100). Catalysed by 3-oxoacyl-[acyl-carrier protein] reductase: LWP59_01840, LWP59_09065, LWP59_10460, LWP59_12295, LWP59_12795, LWP59_13110, LWP59_14520, LWP59_15085, fabG, LWP59_22050, LWP59_22070, LWP59_23955, LWP59_24505, LWP59_27060, LWP59_27710, LWP59_39810.
* Decanoyl-[acp] + Malonyl-[acyl-carrier protein] <=> 3-Oxododecanoyl-[acp]. Decanoyl-[acp] + Malonyl-[acyl-carrier protein] <=> 3-Oxododecanoyl-[acp] + CO2 + Acyl-carrier protein (R04963, EC 2.3.1.179). Catalysed by 3-oxoacyl-[acyl-carrier-protein] synthase II: fabF, LWP59_31085, LWP59_36955.
* 3-Oxododecanoyl-[acp] <=> (3R)-3-Hydroxydodecanoyl-[acyl-carrier protein]. (3R)-3-Hydroxydodecanoyl-[acyl-carrier protein] + NADP+ <=> 3-Oxododecanoyl-[acp] + NADPH + H+ (R04964, EC 1.1.1.100). Catalysed by 3-oxoacyl-[acyl-carrier protein] reductase: LWP59_01840, LWP59_09065, LWP59_10460, LWP59_12295, LWP59_12795, LWP59_13110, LWP59_14520, LWP59_15085, fabG, LWP59_22050, LWP59_22070, LWP59_23955, LWP59_24505, LWP59_27060, LWP59_27710, LWP59_39810.
* Dodecanoyl-[acyl-carrier protein] + Malonyl-[acyl-carrier protein] <=> 3-Oxotetradecanoyl-[acp]. Dodecanoyl-[acyl-carrier protein] + Malonyl-[acyl-carrier protein] <=> 3-Oxotetradecanoyl-[acp] + CO2 + Acyl-carrier protein (R04726, EC 2.3.1.179). Catalysed by 3-oxoacyl-[acyl-carrier-protein] synthase II: fabF, LWP59_31085, LWP59_36955.
* 3-Oxotetradecanoyl-[acp] <=> (3R)-3-Hydroxytetradecanoyl-[acyl-carrier protein]. (3R)-3-Hydroxytetradecanoyl-[acyl-carrier protein] + NADP+ <=> 3-Oxotetradecanoyl-[acp] + NADPH + H+ (R04566, EC 1.1.1.100). Catalysed by 3-oxoacyl-[acyl-carrier protein] reductase: LWP59_01840, LWP59_09065, LWP59_10460, LWP59_12295, LWP59_12795, LWP59_13110, LWP59_14520, LWP59_15085, fabG, LWP59_22050, LWP59_22070, LWP59_23955, LWP59_24505, LWP59_27060, LWP59_27710, LWP59_39810.
* Tetradecanoyl-[acp] + Malonyl-[acyl-carrier protein] <=> 3-Oxohexadecanoyl-[acp]. Tetradecanoyl-[acp] + Malonyl-[acyl-carrier protein] <=> 3-Oxohexadecanoyl-[acp] + CO2 + Acyl-carrier protein (R04968, EC 2.3.1.179). Catalysed by 3-oxoacyl-[acyl-carrier-protein] synthase II: fabF, LWP59_31085, LWP59_36955.
* 3-Oxohexadecanoyl-[acp] <=> (3R)-3-Hydroxypalmitoyl-[acyl-carrier protein]. (3R)-3-Hydroxypalmitoyl-[acyl-carrier protein] + NADP+ <=> 3-Oxohexadecanoyl-[acp] + NADPH + H+ (R04543, EC 1.1.1.100). Catalysed by 3-oxoacyl-[acyl-carrier protein] reductase: LWP59_01840, LWP59_09065, LWP59_10460, LWP59_12295, LWP59_12795, LWP59_13110, LWP59_14520, LWP59_15085, fabG, LWP59_22050, LWP59_22070, LWP59_23955, LWP59_24505, LWP59_27060, LWP59_27710, LWP59_39810.
* (25R)-3alpha,7alpha,12alpha-Trihydroxy-5beta-cholestan-26-oyl-CoA <=> (25S)-3alpha,7alpha,12alpha-Trihydroxy-5beta-cholestan-26-oyl-CoA (R08734, EC 5.1.99.4). Catalysed by alpha-methylacyl-CoA racemase: LWP59_12240, LWP59_13145, LWP59_17125, LWP59_23990, LWP59_24415, LWP59_26050, LWP59_29395.
* (25R)-3alpha,7alpha-Dihydroxy-5beta-cholestanoyl-CoA <=> (25S)-3alpha,7alpha-Dihydroxy-5beta-cholestanoyl-CoA (R08739, EC 5.1.99.4). Catalysed by alpha-methylacyl-CoA racemase: LWP59_12240, LWP59_13145, LWP59_17125, LWP59_23990, LWP59_24415, LWP59_26050, LWP59_29395.
* 7,9,12-Octaketide intermediate 3 <=> Octaketide bicyclic intermediate. 7,9,12-Octaketide intermediate 3 <=> Octaketide bicyclic intermediate + H2O (R09305, EC 4.-.-.-). Catalysed by cyclase: LWP59_18790.

Name of this pathway: Metabolic pathways - Amycolatopsis acidiphila
KEGG pathway aacd01100
